KBase model GCF_000025945.1: Lipopolysaccharide biosynthesis
Organism: Desulfotalea psychrophila LSv54
18 reactions and 7 genes.
The model file names no subsystems; reactions are grouped by the subsystem or pathway that their identifiers have in BiGG, VMH, KEGG or MetaCyc, so a group may be only a fragment of its pathway.

1. phosphoenolpyruvate:D-arabinose-5-phosphate C-(1-carboxyvinyl)transferase (phosphate-hydrolysing, 2-carboxy-2-oxoethyl-forming), EC 2.5.1.55, 4.1.2.16
   H2O + Phosphoenolpyruvate + D-Arabinose5-phosphate → Phosphate + 3-Deoxy-D-manno-octulosonate8-phosphate  (cytosol)
   Genes: DP_RS03905

2. 3-Deoxy-D-manno-octulosonate-8-phosphate 8-phosphohydrolase, EC 3.1.3.45
   H2O + 3-Deoxy-D-manno-octulosonate8-phosphate → Phosphate + KDO  (cytosol)
   Genes: DP_RS03900

3. CTP:3-deoxy-D-manno-octulosonate cytidylyltransferase, EC 2.7.7.38
   CTP + KDO → PPi + H+ + CMP-KDO  (cytosol)

4. CMP-3-deoxy-D-manno-oct-2-ulosonate:(KDO)-lipid IVA 3-deoxy-D-manno-oct-2-ulosonate transferase, EC 2.4.99.13
   CMP-KDO + KDO-lipid IV(A) → CMP + H+ + kdo2-lipid iva  (cytosol)

5. Endotoxin Synthesis (lauroyl transferase), EC 2.3.1.-, 2.3.1.241
   kdo2-lipid iva + Dodecanoyl-ACP → Lauroyl-KDO2-lipid IV(A) + ACP  (cytosol)

6. Endotoxin Synthesis (myristoyl transferase), EC 2.3.1.-
   Lauroyl-KDO2-lipid IV(A) + Myristoyl-ACP → kdo2-lipid a + ACP  (cytosol)

7. CMP-3-deoxy-D-manno-oct-2-ulosonate:lipid IVA 3-deoxy-D-manno-oct-2-ulosonate transferase, EC 2.4.99.12
   CMP-KDO + Lipid IV(A) → CMP + H+ + KDO-lipid IV(A)  (cytosol)

8. (R)-3-Hydroxytetradecanoly-[acyl-carrier-protein]:UDP-N-acetyl-glucosamine 3-O-(3-hydroxytetradecanoyl)transferase, EC 2.3.1.129
   UDP-N-acetylglucosamine + H+ + HMA → UDP-3-O-(beta-hydroxymyristoyl)-N-acetylglucosamine + ACP  (cytosol)
   Genes: DP_RS14895

9. UDP-3-O-[(3R)-3-hydroxymyristoyl]-N-acetylglucosamine amidohydrolase, EC 3.5.1.108
   H2O + UDP-3-O-(beta-hydroxymyristoyl)-N-acetylglucosamine ⇌ Acetate + UDP-3-O-(beta-hydroxymyristoyl)-D-glucosamine  (cytosol)
   Genes: DP_RS09925

10. (3R)-3-hydroxymyristoyl-[acyl-carrier protein]:UDP-3-O-[(3R)-3-hydroxymyristoyl]-alpha-D-glucosamine N-acetyltransferase, EC 2.3.1.191
   UDP-3-O-(beta-hydroxymyristoyl)-D-glucosamine + HMA → UDP-2,3-bis(3-hydroxytetradecanoyl)glucosamine + ACP  (cytosol)
   Genes: DP_RS14905

11. UDP-2,3-bis(3-hydroxytetradecanoyl)glucosamine:2,3-bis-(3-hydroxytetradecanoyl)-alpha-D-glucosaminyl-1-phosphate 2,3-bis(3-hydroxytetradecanoyl)-glucosaminyltransferase, EC 2.4.1.182
   UDP-2,3-bis(3-hydroxytetradecanoyl)glucosamine + Lipid X ⇌ UDP + Lipid A disaccharide  (cytosol)
   Genes: DP_RS09910

12. ATP:2,3,2',3'-tetrakis(3-hydroxytetradecanoyl)-D-glucosaminyl-beta-D-1,6-glucosaminyl-alpha-phosphate 4-O'-phosphotransferase, EC 2.7.1.130
   ATP + Lipid A disaccharide ⇌ ADP + H+ + Lipid IV(A)  (cytosol)
   Genes: DP_RS09920

13. UDP-2,3-bis[(3R)-3-hydroxymyristoyl]-alpha-D-glucosamine 2,3-bis[(3R)-3-hydroxymyristoyl]-beta-D-glucosaminyl 1-phosphate phosphohydrolase, EC 3.6.1.54
   H2O + UDP-2,3-bis(3-hydroxytetradecanoyl)glucosamine → 2 H+ + UMP + Lipid X  (cytosol)

14. D-glycero-beta-D-manno-heptose-7-phosphate aldose-ketose-isomerase, EC 5.3.1.28
   Sedoheptulose7-phosphate → D-Glycero-D-manno-heptose7-phosphate  (cytosol)

15. ATP:D-glycero-beta-D-manno-heptose 7-phosphate 1-phosphotransferase, EC 2.7.1.167
   ATP + D-Glycero-D-manno-heptose7-phosphate → ADP + H+ + D-Glycero-D-manno-heptose1-7-bisphosphate  (cytosol)

16. D-glycero-beta-D-manno-heptose 1,7-bisphosphate 7-phosphohydrolase, EC 3.1.3.82
   H2O + D-Glycero-D-manno-heptose1-7-bisphosphate → Phosphate + D-Glycero-D-manno-heptose1-phosphate  (cytosol)

17. ATP:D-glycero-beta-D-manno-heptose 1-phosphate adenylyltransferase, EC 2.7.7.70
   ATP + D-Glycero-D-manno-heptose1-phosphate → PPi + ADP-D-glycero-D-manno-heptose  (cytosol)

18. ADP-D-glycero-D-manno-heptose 6-epimerase, EC 5.1.3.20
   ADP-D-glycero-D-manno-heptose → ADP-L-glycero-D-manno-heptose  (cytosol)